Cardiolipin Biosynthesis CL(16:0/20:5(5Z,8Z,11Z,14Z,17Z)/18:1(9Z)/14:0) (SMP0281936)

Organism: Mus musculus
Category: Metabolite Pathway / Metabolic

Summary
Cardiolipin (CL) is an important component of the inner mitochondrial membrane where it constitutes about 20% of the total lipid composition. It is essential for the optimal function of numerous enzymes that are involved in mitochondrial energy metabolism (Wikipedia). Cardiolipin biosynthesis occurs mainly in the mitochondria, but there also exists an alternative synthesis route for CDP-diacylglycerol that takes place in the endoplasmic reticulum. This second route may supplement this pathway. All membrane-localized enzymes are coloured dark green in the image. First, dihydroxyacetone phosphate (or glycerone phosphate) from glycolysis is used by the cytosolic enzyme glycerol-3-phosphate dehydrogenase [NAD(+)] to synthesize sn-glycerol 3-phosphate. Second, the mitochondrial outer membrane enzyme glycerol-3-phosphate acyltransferase esterifies an acyl-group to the sn-1 position of sn-glycerol 3-phosphate to form 1-acyl-sn-glycerol 3-phosphate (lysophosphatidic acid or LPA). Third, the enzyme 1-acyl-sn-glycerol-3-phosphate acyltransferase converts LPA into phosphatidic acid (PA or 1,2-diacyl-sn-glycerol 3-phosphate) by esterifying an acyl-group to the sn-2 position of the glycerol backbone. PA is then transferred to the inner mitochondrial membrane to continue cardiolipin synthesis. Fourth, magnesium-dependent phosphatidate cytidylyltransferase catalyzes the conversion of PA into CDP-diacylglycerol. Fifth, CDP-diacylglycerol--glycerol-3-phosphate 3-phosphatidyltransferase synthesizes phosphatidylglycerophosphate (PGP). Sixth, phosphatidylglycerophosphatase and protein-tyrosine phosphatase dephosphorylates PGP to form phosphatidylglycerol (PG). Last, cardiolipin synthase catalyzes the synthesis of cardiolipin by transferring a phosphatidyl group from a second CDP-diacylglycerol to PG. It requires a divalent metal cation cofactor.

Proteins
Glycerol-3-phosphate dehydrogenase [NAD(+)], cytoplasmic (Gpd1, P13707); Glycerol-3-phosphate dehydrogenase [NAD(+)], cytoplasmic (Gpd1, Q5DTS5); 1-Acyl-sn-glycerol-3-phosphate acyltransferase epsilon (Agpat5, Q9D1E8); 1-acyl-sn-glycerol-3-phosphate acyltransferase epsilon (Agpat5, Q8CGN6); Phosphatidate cytidylyltransferase 2 (Cds2, Q99L43); Phosphatidate cytidylyltransferase 2 (Cds2, Q6NSU1); CDP-diacylglycerol--glycerol-3-phosphate 3-phosphatidyltransferase, mitochondrial (Pgs1, Q8BHF7); CDP-diacylglycerol--glycerol-3-phosphate 3-phosphatidyltransferase, mitochondrial (Pgs1, Q8R4R7); Phosphatidylglycerophosphatase and protein-tyrosine phosphatase 1 (Ptpmt1, Q66GT5); Phosphatidylglycerophosphatase and protein-tyrosine phosphatase 1 (Ptpmt1, Q9D622); Glycerol-3-phosphate acyltransferase; Cardiolipin synthase

Genes in the diagram
Gpam, Crls1

Metabolites
CDP-DG(16:0/20:5(5Z,8Z,11Z,14Z,17Z)); CDP-DG(18:1(9Z)/14:0); Coenzyme A; Cytidine monophosphate; Cytidine triphosphate; Dihydroxyacetone phosphate; Eicosapentaenoyl-CoA; Glycerol 3-phosphate; Hydrogen Ion; LysoPA(16:0/0:0); NAD; NADH; PA(16:0/20:5(5Z,8Z,11Z,14Z,17Z)); PG(16:0/16:0); PGP(16:0/20:5(5Z,8Z,11Z,14Z,17Z)); Phosphate; Pyrophosphate; Water

Reactions among these elements
1. Dihydroxyacetone phosphate + NADH => Glycerol 3-phosphate + NAD; catalyst: Glycerol-3-phosphate dehydrogenase [NAD(+)], cytoplasmic (Gpd1)
2. CDP-DG(16:0/20:5(5Z,8Z,11Z,14Z,17Z)) + Glycerol 3-phosphate => PGP(16:0/20:5(5Z,8Z,11Z,14Z,17Z)) + Cytidine monophosphate; catalyst: CDP-diacylglycerol--glycerol-3-phosphate 3-phosphatidyltransferase, mitochondrial
3. LysoPA(16:0/0:0) + Eicosapentaenoyl-CoA => Coenzyme A + PA(16:0/20:5(5Z,8Z,11Z,14Z,17Z)); catalyst: 1-Acyl-sn-glycerol-3-phosphate acyltransferase epsilon

References
PMID 3027100, PMID 3755721, PMID 3015943, PMID 1721057, PMID 16682971, PMID 16141072